Tryptophan metabolism in Streptococcus mutans T4
Subsystem of AGORA2 Streptococcus mutans T4, a genome-scale metabolic model of Streptococcus mutans T4, version 2.01. It holds 15 reactions and 16 genes.

- 5-hydroxy-L-tryptophan + proton -> Carbon dioxide + Serotonin in the cytosol. 5-Hydroxy-L-Tryptophan Decarboxy-Lyase (EC 4.1.1.28), encoded by WP_002284008.1 or SMU63_RS07370. MetaNetX MNXR95078.
- 5-hydroxykynurenine + proton -> 5-Hydroxykynurenamine + Carbon dioxide in the cytosol. 5-Hydroxykynurenamine Decarboxy-Lyase (EC 4.1.1.28), encoded by SMU63_RS07370 or WP_002284008.1. MetaNetX MNXR279.
- 2 Acetyl-CoA <-> Acetoacetyl-CoA + Coenzyme A in the cytosol. Acetyl Coenzyme A C-Acetyltransferase (EC 2.3.1.9), no gene assigned. Rhea 21039; KEGG R00238; MetaNetX MNXR95194.
- chorismate + L-glutamine -> anthranilate + L-glutamate + proton + Pyruvate in the cytosol. anthranilate synthase (EC 4.1.3.27), encoded by 857132.3.1422_1.peg. MetaNetX MNXR32743.
- anthranilate + 5-Phospho-alpha-D-ribose 1-diphosphate -> Diphosphate + N-(5-Phospho-D-ribosyl)anthranilate in the cytosol. anthranilate phosphoribosyltransferase (EC 2.4.2.18), encoded by 857132.3.1420_5.peg. MetaNetX MNXR68365.
- N-(5-Phospho-D-ribosyl)anthranilate <-> 1-(2-Carboxyphenylamino)-1-deoxy-D-ribulose 5-phosphate in the cytosol. phosphoribosylanthranilate isomerase (EC 5.3.1.24), encoded by 857132.3.1418_6.peg. MetaNetX MNXR4422.
- 1-(2-Carboxyphenylamino)-1-deoxy-D-ribulose 5-phosphate + proton -> C-(3-Indolyl)-glycerol 3-phosphate + Carbon dioxide + Water in the cytosol. indole-3-glycerol-phosphate synthase (EC 4.1.1.48), encoded by 857132.3.1419_9.peg. MetaNetX MNXR3091.
- C-(3-Indolyl)-glycerol 3-phosphate + L-serine -> Glyceraldehyde 3-phosphate + Water + L-tryptophan in the cytosol. tryptophan synthase (indoleglycerol phosphate) (EC 4.2.1.20), encoded by 857132.3.1416_10.peg or 857132.3.1417_11.peg. MetaNetX MNXR7565.
- C-(3-Indolyl)-glycerol 3-phosphate <-> Glyceraldehyde 3-phosphate + Indole in the cytosol. (1S,2R)-1-C-(indol-3-yl)glycerol 3-phosphate (EC 4.2.1.20), encoded by SMU63_RS02515 and SMU63_RS02520. MetaNetX MNXR9546.
- Indole + L-serine -> Water + L-tryptophan in the cytosol. tryptophan synthase (indole) (EC 4.2.1.122, 4.2.1.20), encoded by SMU63_RS02515 and SMU63_RS02520.
- proton + L-tryptophan -> Carbon dioxide + Tryptamine in the cytosol. L-Tryptophan Decarboxy-Lyase (EC 4.1.1.28), encoded by WP_002284008.1 or SMU63_RS07370. Rhea 30342; KEGG R00685; MetaNetX MNXR101250.
- chorismate + Ammonium -> anthranilate + Water + proton + Pyruvate in the cytosol. anthranilate synthase 2 (EC 4.1.3.27), encoded by SMU63_RS02495 and SMU63_RS02490. MetaNetX MNXR81688.
- 5-(beta-Formylethyl)-4,6-dihydroxypicolinate + Water + Nicotinamide adenine dinucleotide phosphate <-> 5-(beta-Carboxyethyl)-4,6-dihydroxypicolinate + 2 proton + Nicotinamide adenine dinucleotide phosphate - reduced in the cytosol. 5-(2-Formylethyl)-4,6-dihydroxypicolinate: NADP+ Oxidoreductase, encoded by I6L88_RS04405 or SMU63_RS01100.
- 5-(beta-Formylethyl)-4,6-dihydroxypicolinate + Water + Nicotinamide adenine dinucleotide <-> 5-(beta-Carboxyethyl)-4,6-dihydroxypicolinate + 2 proton + Nicotinamide adenine dinucleotide - reduced in the cytosol. 5-(2-Formylethyl)-4,6-dihydroxypicolinate: NAD+ Oxidoreductase, encoded by I6L88_RS04405 or SMU63_RS01100.
- 3-Hydroxy-L-glutamate + proton <-> 4-Amino-3-hydroxybutanoate + Carbon dioxide in the cytosol. 3-Hydroxy-L-glutamate 1-carboxy-lyase, encoded by SMU63_RS00930 or WP_002267507.1.